One subsystem of scoGEM, a genome-scale metabolic model of Streptomyces coelicolor A3(2): 7 reactions and 7 genes.
The model file names no subsystems; reactions are grouped by the subsystem or pathway that their identifiers have in BiGG, VMH, KEGG or MetaCyc, so a group may be only a fragment of its pathway.

1. 3-methylbenzyl alcohol dehydrogenase, EC 1.1.1.90
   3-methylbenzylalcohol + Nicotinamide adenine dinucleotide => 3-methylbenzaldehyde + H+ + Nicotinamide adenine dinucleotide - reduced  (cytoplasm)
   Genes: SCO6442

2. 3-tolualdehyde dehydrogenase, EC 1.2.1.28
   3-methylbenzaldehyde + H2O + Nicotinamide adenine dinucleotide => 2 H+ + m-toluate + Nicotinamide adenine dinucleotide - reduced  (cytoplasm)
   Genes: SCO7436

3. 4-methylbenzyl alcohol dehydrogenase, EC 1.1.1.90
   4-methylbenzylalcohol + Nicotinamide adenine dinucleotide => 4-methylbenzaldehyde + H+ + Nicotinamide adenine dinucleotide - reduced  (cytoplasm)
   Genes: SCO6442

4. 4-tolualdehyde dehydrogenase, EC 1.2.1.28
   4-methylbenzaldehyde + H2O + Nicotinamide adenine dinucleotide => 2 H+ + Nicotinamide adenine dinucleotide - reduced + 4-toluenecarboxylate  (cytoplasm)
   Genes: SCO7436

5. catechol 2,3-dioxygenase;catechol dioxygenase, EC 1.13.11.2
   CATECHOL + O2 => (2Z,4E)-2-hydroxy-6-oxohexa-2,4-dienoate + H+  (cytoplasm)
   Genes: SCO6304

6. 2-hydroxymuconate 6-semialdehyde dehydrogenase;2-hydroxymuconate-6-semialdehyde dehydrogenase;2-hydroxymuconate semialdehyde dehydrogenase, EC 1.2.1.85
   (2Z,4E)-2-hydroxy-6-oxohexa-2,4-dienoate + H2O + Nicotinamide adenine dinucleotide => (2Z,4E)-2-hydroxyhexa-2,4-dienedioate + 2 H+ + Nicotinamide adenine dinucleotide - reduced  (cytoplasm)
   Genes: SCK13.05c or SCO5666 or SCO7139

7. 2-hydroxymuconate tautomerase;4-oxalocrotonate tautomerase, EC 5.3.2.6
   (2Z,4E)-2-hydroxyhexa-2,4-dienedioate <=> (3E)-2-oxohex-3-enedioate  (cytoplasm)
   Genes: SCO4682

Genes: SCO6442, SCO7436, SCO4682, SCO6304, SCK13.05c, SCO5666, SCO7139

Subsystem: Aromatic Compounds Degradation, Toluene Pathway